# Pentose and glucuronate interconversions - Bacillus pumilus SH-B9
KEGG pathway bpus00040
Organism: Bacillus pumilus SH-B9 (Prokaryotes > Bacteria > Bacilli > Bacillus)
The steps and any description are KEGG's general ones. This genome's genes are matched to them by orthology.
Class: Metabolism > Carbohydrate metabolism

Galacturonate degradation, bacteria, galacturonate => pyruvate + glyceraldehyde-3P (module M00631, complete in this genome)
(1) D-Galacturonate <=> D-Tagaturonate (R01983, EC 5.3.1.12). Catalysed by glucuronate isomerase: UP12_15610.
(2) D-Tagaturonate => D-Altronate. D-Altronate + NAD+ <=> D-Tagaturonate + NADH + H+ (R02555, EC 1.1.1.58). Catalysed by tagaturonate reductase: UP12_15600.
(3) D-Altronate => 2-Dehydro-3-deoxy-D-gluconate. D-Altronate <=> 2-Dehydro-3-deoxy-D-gluconate + H2O (R01540, EC 4.2.1.7). Catalysed by altronate hydrolase: UP12_15595.
(4) 2-Dehydro-3-deoxy-D-gluconate <=> 2-Dehydro-3-deoxy-6-phospho-D-gluconate. ATP + 2-Dehydro-3-deoxy-D-gluconate <=> ADP + 2-Dehydro-3-deoxy-6-phospho-D-gluconate (R01541, EC 2.7.1.45). Catalysed by 2-dehydro-3-deoxygluconokinase: UP12_16795.
(5) 2-Dehydro-3-deoxy-6-phospho-D-gluconate <=> Pyruvate + D-Glyceraldehyde 3-phosphate. 2-Dehydro-3-deoxy-6-phospho-D-gluconate <=> D-Glyceraldehyde 3-phosphate + Pyruvate (R05605, EC 4.1.2.14). Catalysed by 2-dehydro-3-deoxyphosphogluconate aldolase / (4S)-4-hydroxy-2-oxoglutarate aldolase: UP12_16790.

Further reactions
UDP-glucose <=> UDP-glucuronate. UDP-glucose + H2O + 2 NAD+ <=> UDP-glucuronate + 2 NADH + 2 H+ (R00286, EC 1.1.1.22). Catalysed by UDPglucose 6-dehydrogenase: UP12_16950, UP12_16650.
Xylitol <=> D-Xylulose. Xylitol + NAD+ <=> D-Xylulose + NADH + H+ (R01896, EC 1.1.1.14). Catalysed by L-iditol 2-dehydrogenase: UP12_06210.
D-Xylulose <=> D-Xylulose 5-phosphate. ATP + D-Xylulose <=> ADP + D-Xylulose 5-phosphate (R01639, EC 2.7.1.17). Catalysed by xylulokinase: UP12_09360.
Pectin => Pectate. Pectin + n H2O <=> n Methanol + Pectate (R02362, EC 3.1.1.11). Catalysed by pectinesterase: UP12_09270.
D-Glucose 1-phosphate => UDP-glucose. UTP + D-Glucose 1-phosphate <=> Diphosphate + UDP-glucose (R00289, EC 2.7.7.9). Catalysed by UTP--glucose-1-phosphate uridylyltransferase: UP12_16700.
D-Glucuronate <=> D-Fructuronate (R01482, EC 5.3.1.12). Catalysed by glucuronate isomerase: UP12_15610.
D-Mannonate <=> 2-Dehydro-3-deoxy-D-gluconate. D-Mannonate <=> 2-Dehydro-3-deoxy-D-gluconate + H2O (R05606, EC 4.2.1.8). Catalysed by mannonate dehydratase: UP12_18160.
D-Xylose <=> D-Xylulose (R01432, EC 5.3.1.5). Catalysed by xylose isomerase: UP12_09365.
Pectate => 4-(4-Deoxy-alpha-D-gluc-4-enuronosyl)-D-galacturonate. Pectate <=> 4-(4-Deoxy-alpha-D-gluc-4-enuronosyl)-D-galacturonate + Pectate (R02361, EC 4.2.2.2). Catalysed by pectate lyase: UP12_18040.
5-Dehydro-4-deoxy-D-glucuronate <=> (4S)-4,6-Dihydroxy-2,5-dioxohexanoate (R04383, EC 5.3.1.17). Catalysed by 4-deoxy-L-threo-5-hexosulose-uronate ketol-isomerase: UP12_16805.
2-Dehydro-3-deoxy-D-gluconate <=> (4S)-4,6-Dihydroxy-2,5-dioxohexanoate. 2-Dehydro-3-deoxy-D-gluconate + NAD+ <=> (4S)-4,6-Dihydroxy-2,5-dioxohexanoate + NADH + H+ (R01542, EC 1.1.1.127). Catalysed by 2-dehydro-3-deoxy-D-gluconate 5-dehydrogenase: UP12_16810.
D-Ribulose 5-phosphate <=> D-Xylulose 5-phosphate (R01529, EC 5.1.3.1). Catalysed by ribulose-phosphate 3-epimerase: UP12_07690.
L-Arabinose <=> L-Ribulose (R01761, EC 5.3.1.4). Catalysed by L-arabinose isomerase: UP12_11750.
L-Ribulose 5-phosphate <=> D-Xylulose 5-phosphate (R05850, EC 5.1.3.4). Catalysed by L-ribulose-5-phosphate 4-epimerase: araD (UP12_11755).

Modules complete in this genome
Galacturonate degradation, bacteria, galacturonate => pyruvate + glyceraldehyde-3P (M00631)
